Lactobacillus plantarum strain RI-048 (Tjmoutinho/Lactobacillus): Starch and sucrose metabolism
Organism: Lactiplantibacillus plantarum
7 reactions and 13 genes.
The model file names no subsystems; reactions are grouped by the subsystem or pathway that their identifiers have in BiGG, VMH, KEGG or MetaCyc, so a group may be only a fragment of its pathway.

- ATP + Glucose-1-phosphate ⇌ PPi + ADPglucose in the cytosol. ATP:alpha-D-glucose-1-phosphate adenylyltransferase (EC 2.7.7.27), encoded by 1590_._358_._peg_._2163 and 1590_._358_._peg_._2164.
- Phosphate + TRHL ⇌ D-Glucose + beta-D-Glucose 1-phosphate in the cytosol. alpha,alpha-Trehalose:orthophosphate beta-D-glucosyltransferase (EC 2.4.1.64), encoded by 1590_._358_._peg_._1782 or 1590_._358_._peg_._2302 or 1590_._358_._peg_._469.
- Phosphate + Maltose ⇌ D-Glucose + beta-D-Glucose 1-phosphate in the cytosol. Maltose:phosphate 1-beta-D-glucosyltransferase (EC 2.4.1.8), encoded by 1590_._358_._peg_._1782 or 1590_._358_._peg_._2302 or 1590_._358_._peg_._469.
- H2O + Amylotriose ⇌ D-Glucose + Maltose in the cytosol. Maltodextrin glucosidase (maltotriose) (EC 2.4.1.8, 3.2.1.20), encoded by 1590_._358_._peg_._1230 or 1590_._358_._peg_._1233 or 1590_._358_._peg_._2309 or 1590_._358_._peg_._60.
- H2O + Maltose → 2 D-Glucose in the cytosol. maltose glucohydrolase (EC 3.2.1.20), encoded by 1590_._358_._peg_._1230 or 1590_._358_._peg_._1233 or 1590_._358_._peg_._2309 or 1590_._358_._peg_._60.
- beta-D-Glucose 1-phosphate ⇌ beta-D-Glucose 6-phosphate in the cytosol. beta-D-Glucose 1-phosphate 1,6-phosphomutase (EC 5.4.2.6), encoded by (1590_._358_._peg_._2129 or 1590_._358_._peg_._2157 or 1590_._358_._peg_._2375) or (1590_._358_._peg_._2129 or 1590_._358_._peg_._2157 or 1590_._358_._peg_._2375).
- H+ + Glucose-1-phosphate + 1,3-Bisphospho-D-glycerate ⇌ 3-Phosphoglycerate + alpha-D-glucose-1,6-biphosphate in the cytosol. 3-phospho-D-glyceroyl-phosphate:alpha-D-glucose-1-phosphate 6-phosphotransferase (EC 2.7.1.106), encoded by 1590_._358_._peg_._1236.